# Phenylalanine metabolism - Klebsiella variicola DX120E
KEGG pathway kvd00360
Organism: Klebsiella variicola DX120E (Prokaryotes > Bacteria > Enterobacteria > Klebsiella)
Genes are placed on KEGG's reference pathway by orthology. The organism may not use every step.
Class: Metabolism > Amino acid metabolism

## Phenylacetate degradation, phenylaxetate => acetyl-CoA/succinyl-CoA (module M00878, complete in this genome)
(1) Phenylacetic acid => Phenylacetyl-CoA. ATP + Phenylacetic acid + CoA <=> AMP + Diphosphate + Phenylacetyl-CoA (R02539, EC 6.2.1.30). Catalysed by phenylacetate-CoA ligase: KR75_19725.
(2) Phenylacetyl-CoA => 2-(1,2-Epoxy-1,2-dihydrophenyl)acetyl-CoA. Phenylacetyl-CoA + Oxygen + NADPH + H+ <=> 2-(1,2-Epoxy-1,2-dihydrophenyl)acetyl-CoA + H2O + NADP+ (R09838, EC 1.14.13.149). Catalysed by ring-1,2-phenylacetyl-CoA epoxidase subunit PaaA: KR75_19675; ring-1,2-phenylacetyl-CoA epoxidase subunit PaaB: KR75_19680; ring-1,2-phenylacetyl-CoA epoxidase subunit PaaC: KR75_19685; ring-1,2-phenylacetyl-CoA epoxidase subunit PaaD: KR75_19690; ring-1,2-phenylacetyl-CoA epoxidase subunit PaaE: KR75_19695.
(3) 2-(1,2-Epoxy-1,2-dihydrophenyl)acetyl-CoA <=> 2-Oxepin-2(3H)-ylideneacetyl-CoA (R09837, EC 5.3.3.18). Catalysed by 2-(1,2-epoxy-1,2-dihydrophenyl)acetyl-CoA isomerase: KR75_19705.
(4) 2-Oxepin-2(3H)-ylideneacetyl-CoA => 3-Oxo-5,6-dehydrosuberyl-CoA semialdehyde. 2-Oxepin-2(3H)-ylideneacetyl-CoA + H2O <=> 3-Oxo-5,6-dehydrosuberyl-CoA semialdehyde (R09836, EC 3.3.2.12). Catalysed by oxepin-CoA hydrolase / 3-oxo-5,6-dehydrosuberyl-CoA semialdehyde dehydrogenase: KR75_19670.
(5) 3-Oxo-5,6-dehydrosuberyl-CoA semialdehyde => 3-Oxo-5,6-dehydrosuberyl-CoA. 3-Oxo-5,6-dehydrosuberyl-CoA semialdehyde + NADP+ + H2O <=> 3-Oxo-5,6-dehydrosuberyl-CoA + NADPH + H+ (R09820, EC 1.2.1.91). Catalysed by oxepin-CoA hydrolase / 3-oxo-5,6-dehydrosuberyl-CoA semialdehyde dehydrogenase: KR75_19670.
(6) 3-Oxo-5,6-dehydrosuberyl-CoA => 5-Carboxy-2-pentenoyl-CoA. 3-Oxo-5,6-dehydrosuberyl-CoA + CoA <=> 5-Carboxy-2-pentenoyl-CoA + Acetyl-CoA (R09839, EC 2.3.1.223). Catalysed by 3-oxo-5,6-didehydrosuberyl-CoA/3-oxoadipyl-CoA thiolase: KR75_19720; 2-(1,2-epoxy-1,2-dihydrophenyl)acetyl-CoA isomerase: KR75_19705.
(7) 5-Carboxy-2-pentenoyl-CoA => (3S)-3-Hydroxyadipyl-CoA. 5-Carboxy-2-pentenoyl-CoA + H2O <=> (3S)-3-Hydroxyadipyl-CoA (R06942, EC 4.2.1.17). Catalysed by enoyl-CoA hydratase: KR75_19700.
(8) (3S)-3-Hydroxyadipyl-CoA => 3-Oxoadipyl-CoA. (3S)-3-Hydroxyadipyl-CoA + NAD+ <=> 3-Oxoadipyl-CoA + NADH + H+ (R06941, EC 1.1.1.157). Catalysed by 3-hydroxybutyryl-CoA dehydrogenase: KR75_23140, KR75_19710.
(9) 3-Oxoadipyl-CoA => Succinyl-CoA. Succinyl-CoA + Acetyl-CoA <=> CoA + 3-Oxoadipyl-CoA (R00829, EC 2.3.1.174). Catalysed by 3-oxo-5,6-didehydrosuberyl-CoA/3-oxoadipyl-CoA thiolase: KR75_19720.

## Trans-cinnamate degradation, trans-cinnamate => acetyl-CoA (module M00545, complete in this genome)
(1) trans-Cinnamate => cis-3-(3-Carboxyethenyl)-3,5-cyclohexadiene-1,2-diol. Reaction R06783. No gene is listed for this step.
(2) cis-3-(3-Carboxyethenyl)-3,5-cyclohexadiene-1,2-diol => trans-2,3-Dihydroxycinnamate. Reaction R06785. No gene is listed for this step.
(3) From the substrate of step 1: trans-Cinnamate => trans-3-Hydroxycinnamate. Reaction R06781. No gene is listed for this step.
(4) trans-3-Hydroxycinnamate => trans-2,3-Dihydroxycinnamate. trans-3-Hydroxycinnamate + Oxygen + NADH + H+ <=> trans-2,3-Dihydroxycinnamate + H2O + NAD+ (R06787, EC 1.14.13.127). Catalysed by 3-(3-hydroxy-phenyl)propionate hydroxylase: mhpA (KR75_23585).
(5) trans-2,3-Dihydroxycinnamate => 2-Hydroxy-6-ketononatrienedioate. trans-2,3-Dihydroxycinnamate + Oxygen <=> 2-Hydroxy-6-ketononatrienedioate (R06788, EC 1.13.11.16). Catalysed by 2,3-dihydroxyphenylpropionate 1,2-dioxygenase: mhpB (KR75_23580).
(6) 2-Hydroxy-6-ketononatrienedioate => 2-Hydroxy-2,4-pentadienoate. 2-Hydroxy-6-ketononatrienedioate + H2O <=> 2-Hydroxy-2,4-pentadienoate + Fumarate (R06789, EC 3.7.1.14). Catalysed by 2-hydroxy-6-oxonona-2,4-dienedioate hydrolase: KR75_23575.
(7) 2-Hydroxy-2,4-pentadienoate => 4-Hydroxy-2-oxopentanoate. 2-Hydroxy-2,4-pentadienoate + H2O <=> 4-Hydroxy-2-oxopentanoate (R02601, EC 4.2.1.80). Catalysed by 2-keto-4-pentenoate hydratase: KR75_23570.
(8) 4-Hydroxy-2-oxopentanoate => Acetaldehyde. Acetaldehyde + Pyruvate <=> 4-Hydroxy-2-oxopentanoate (R00750, EC 4.1.3.39). Catalysed by 4-hydroxy 2-oxovalerate aldolase: KR75_23560.
(9) Acetaldehyde <=> Acetyl-CoA. Acetaldehyde + CoA + NAD+ <=> Acetyl-CoA + NADH + H+ (R00228, EC 1.2.1.10). Catalysed by acetaldehyde dehydrogenase: KR75_23565.

## Further reactions
- 3-(2,3-Dihydroxyphenyl)propanoate => 2-Hydroxy-6-oxonona-2,4-diene-1,9-dioate. 3-(2,3-Dihydroxyphenyl)propanoate + Oxygen <=> 2-Hydroxy-6-oxonona-2,4-diene-1,9-dioate (R04376, EC 1.13.11.16). Catalysed by 2,3-dihydroxyphenylpropionate 1,2-dioxygenase: mhpB.
- 2-Hydroxy-6-oxonona-2,4-diene-1,9-dioate => Succinate + 2-Hydroxy-2,4-pentadienoate. 2-Hydroxy-2,4-pentadienoate + Succinate <=> 2-Hydroxy-6-oxonona-2,4-diene-1,9-dioate + H2O (R02603, EC 3.7.1.14). Catalysed by 2-hydroxy-6-oxonona-2,4-dienedioate hydrolase: KR75_23575.
- 3-(3-Hydroxyphenyl)propanoic acid => 3-(2,3-Dihydroxyphenyl)propanoate. 3-(3-Hydroxyphenyl)propanoic acid + Oxygen + NADH + H+ <=> 3-(2,3-Dihydroxyphenyl)propanoate + H2O + NAD+ (R06786, EC 1.14.13.127). Catalysed by 3-(3-hydroxy-phenyl)propionate hydroxylase: mhpA.
- Phenylacetyl-CoA => Phenylacetic acid. Phenylacetyl-CoA + H2O <=> Phenylacetic acid + CoA (R09840, EC 3.1.2.-). Catalysed by acyl-CoA thioesterase: KR75_19715.
- Phenyllactate <=> Phenylpyruvate. Phenyllactate + NAD+ <=> Phenylpyruvate + NADH + H+ (R01370, EC 1.1.1.237). Catalysed by hydroxycarboxylate dehydrogenase B: KR75_23335.
- Phenylpyruvate <=> L-Phenylalanine. L-Phenylalanine + 2-Oxoglutarate <=> Phenylpyruvate + L-Glutamate (R00694, EC 2.6.1.1, 2.6.1.57, 2.6.1.9). Catalysed by aspartate aminotransferase: KR75_25800, KR75_18330; aspartate aminotransferase: KR75_16930; histidinol-phosphate aminotransferase: KR75_26240; aromatic-amino-acid transaminase: KR75_19480, KR75_09725.
- D-Phenylalanine => Phenylpyruvate. D-Phenylalanine + H2O + Quinone <=> Phenylpyruvate + Ammonia + Hydroquinone (R01374, EC 1.4.5.1). Catalysed by D-amino-acid dehydrogenase: KR75_24215, KR75_24865.
- Phenylacetaldehyde <=> Phenylacetic acid. Phenylacetaldehyde + NAD+ + H2O <=> Phenylacetic acid + NADH + H+ (R02536, EC 1.2.1.39). Catalysed by phenylacetaldehyde dehydrogenase: KR75_19595, KR75_14545.
- 2-Phenylacetamide => Phenylacetic acid. 2-Phenylacetamide + H2O <=> Phenylacetic acid + Ammonia (R02540, EC 3.5.1.4). Catalysed by amidase: KR75_21035.
- L-Phenylalanine => N-Acetyl-L-phenylalanine. Acetyl-CoA + L-Phenylalanine <=> CoA + N-Acetyl-L-phenylalanine (R00693, EC 2.3.1.53). Catalysed by L-phenylalanine/L-methionine N-acetyltransferase: KR75_06590.
- L-Phenylalanine => 2-Phenylacetamide. L-Phenylalanine + Oxygen <=> 2-Phenylacetamide + CO2 (R00698, EC 1.11.1.21). Catalysed by catalase-peroxidase: KR75_21900.
- Phenethylamine <=> Phenylacetaldehyde. Phenethylamine + Oxygen + H2O <=> Phenylacetaldehyde + Ammonia + Hydrogen peroxide (R02613, EC 1.4.3.21). Catalysed by primary-amine oxidase: tynA (KR75_19660).
- Phenyllactate <=> Phenylpyruvate. Phenyllactate + NADP+ <=> Phenylpyruvate + NADPH + H+ (R01371, EC 1.1.1.237). Catalysed by hydroxycarboxylate dehydrogenase B: KR75_23335.
- Phenylethyl alcohol <=> Phenylacetaldehyde. Phenylethyl alcohol + NAD+ <=> Phenylacetaldehyde + NADH + H+ (R02611, EC 1.1.1.90). Catalysed by aryl-alcohol dehydrogenase: KR75_22540.

## Compounds on the reference map, across all species
Pyruvate; Acetyl-CoA; Succinate; L-Phenylalanine; L-Tyrosine; Acetaldehyde; Succinyl-CoA; Fumarate; Phenylpyruvate; trans-Cinnamate; Benzoyl-CoA; Phenylacetyl-CoA; 2-Hydroxy-2,4-pentadienoate; Phenylacetaldehyde; 4-Hydroxyphenylacetate; 3-(2-Hydroxyphenyl)propanoate; trans-2-Hydroxycinnamate; alpha-Oxo-benzeneacetic acid; 3-Oxoadipyl-CoA; D-Phenylalanine; 2-Phenylacetamide; 2-Hydroxy-3-phenylpropenoate; N-Acetyl-L-phenylalanine; 4-Hydroxy-2-oxopentanoate; 3-(2,3-Dihydroxyphenyl)propanoate; Phenylacetylglutamine; 2-Hydroxy-6-oxonona-2,4-diene-1,9-dioate; Phenethylamine; 3-Hydroxyphenylacetate; Phenylacetylglycine; Phenyllactate; Phenylpropanoate; 2-Hydroxyphenylacetate; Phenylethyl alcohol; 2,6-Dihydroxyphenylacetate; Phenylacetic acid; 3-(3-Hydroxyphenyl)propanoic acid; cis-3-(Carboxy-ethyl)-3,5-cyclo-hexadiene-1,2-diol; trans-3-Hydroxycinnamate; cis-3-(3-Carboxyethenyl)-3,5-cyclohexadiene-1,2-diol; trans-2,3-Dihydroxycinnamate; 2-Hydroxy-6-ketononatrienedioate; 5-Carboxy-2-pentenoyl-CoA; (3S)-3-Hydroxyadipyl-CoA; Phenylglyoxylyl-CoA; 3-Oxo-5,6-dehydrosuberyl-CoA; 3-Oxo-5,6-dehydrosuberyl-CoA semialdehyde; 2-Oxepin-2(3H)-ylideneacetyl-CoA; 2-(1,2-Epoxy-1,2-dihydrophenyl)acetyl-CoA

## Modules complete in this genome
- Trans-cinnamate degradation, trans-cinnamate => acetyl-CoA (M00545)
- Phenylacetate degradation, phenylaxetate => acetyl-CoA/succinyl-CoA (M00878)

## Related pathways
- Glycolysis / Gluconeogenesis; Citrate cycle (TCA cycle); Tyrosine metabolism; Benzoate degradation; Phenylalanine, tyrosine and tryptophan biosynthesis; Styrene degradation
